One subsystem of 699034.5 (emmamglass/PATHGENN), a genome-scale metabolic model of Clostridioides difficile BI1: 6 reactions and 7 genes.
The model file names no subsystems; reactions are grouped by the subsystem or pathway that their identifiers have in BiGG, VMH, KEGG or MetaCyc, so a group may be only a fragment of its pathway.
Identifiers like cdc:CD196_0782 are KEGG genes, often of other species, which seem to stand in for this genome's matching genes.

1. Aconitate Hydratase, EC 4.2.1.3, 4.2.1.4
   Citrate <=> H2O + cis-Aconitate  (cytosol)
   Genes: cdc:CD196_0782

2. Aconitate Hydratase, Cytoplasmic, Putative / Citrate Hydro-Lyase/Aconitase, Putative, EC 4.2.1.3
   cis-Aconitate + H2O <=> Isocitrate  (cytosol)
   Genes: cdc:CD196_0782

3. Isocitrate dehydrogenase (NAD+), EC 1.1.1.286, 1.1.1.41
   Isocitrate + NAD => NADH + CO2 + 2-Oxoglutarate  (cytosol)
   Genes: cdc:CD196_0783

4. Fumarate Hydratase, EC 4.2.1.2
   L-Malate <=> H2O + Fumarate  (cytosol)
   Genes: cdf:CD630_10030 or cdf:CD630_10040

5. Complex_II, EC 1.3.5.1
   Succinate + Q <=> QH2 + Fumarate  (cytosol)
   Genes: gfe:Gferi_05280 or abae:CL176_02520

6. Pyruvic Carboxylase, EC 6.4.1.1
   ATP + Pyruvate + H2CO3 => Oxaloacetate + ADP + Phosphate + H+  (cytosol)
   Genes: cdf:CD630_00210

Subsystem: Citrate cycle (TCA cycle)